One subsystem of AGORA2 Salmonella enterica subsp enterica serovar Enteritidis str 08 0128, a genome-scale metabolic model of Salmonella enterica subsp enterica serovar Enteritidis str 08 0128, version 2.01: 13 reactions and 11 genes.

reaction | equation | compartment | EC | gene rule | PMID
5aizc decarboxylase | 5-amino-1-(5-phospho-D-ribosyl)imidazole-4-carboxylate + H+ → 5-amino-1-(5-phospho-D-ribosyl)imidazole + CO2 | cytosol | 4.1.1.21 | (YS5_RS0109365 and YS5_RS0109370) or YS5_RS0109370 or YS5_RS0109365 | -
Adenosine Deaminase | Adenosine + H2O + H+ → Inosine + Ammonium | cytosol | 3.5.4.4 | YS5_RS0102935 | -
Purine-Nucleoside Phosphorylase (Inosine) | Inosine + phosphate ⇌ Hypoxanthine + alpha-D-Ribose 1-phosphate | cytosol | 2.4.2.1, 2.4.2.15 | YS5_RS0118540 or YS5_RS0115380 | -
Purine-Nucleoside Phosphorylase (Deoxyinosine) | Deoxyinosine + phosphate ⇌ 2-Deoxy-D-ribose 1-phosphate + Hypoxanthine | cytosol | 2.4.2.1, 2.4.2.4 | YS5_RS0118540 or YS5_RS0115380 | -
Purine-Nucleoside Phosphorylase (Deoxyadenosine) | 2-deoxyadenosine + phosphate ⇌ 2-Deoxy-D-ribose 1-phosphate + Adenine | cytosol | 2.4.2.1 | YS5_RS0118540 or YS5_RS0115380 | -
Purine-Nucleoside Phosphorylase (Deoxyguanosine) | Deoxyguanosine + phosphate ⇌ 2-Deoxy-D-ribose 1-phosphate + Guanine | cytosol | 2.4.2.1, 2.4.2.4 | YS5_RS0118540 or YS5_RS0115380 | -
Purine-Nucleoside Phosphorylase (Guanosine) | Guanosine + phosphate ⇌ Guanine + alpha-D-Ribose 1-phosphate | cytosol | 2.4.2.1, 2.4.2.15 | YS5_RS0118540 or YS5_RS0115380 | -
adenosine hydrolase | Adenosine + H2O → Adenine + D-ribose | cytosol | 3.2.2.8 | YS5_RS0118140 | -
allantoinase | Allantoin + H2O → allantoate + H+ | cytosol | 3.5.2.5 | YS5_RS0109420 | -
5-Nucleotidase (IMP) | H2O + IMP → Inosine + phosphate | cytosol | 3.1.3.5, 3.1.3.99 | YS5_RS0119130 | -
ureidoglycolate dehydrogenase | NAD+ + (-)-Ureidoglycolate → H+ + NADH + Oxalureate | cytosol | 1.1.1.154 | YS5_RS0109395 | -
(S)-urdglyc[c]:nad[c]P+ oxidoreductase | NADP+ + (-)-Ureidoglycolate ⇌ H+ + NADPH + Oxalureate | cytosol | 1.1.1.154 | YS5_RS0109395 | -
xanthine phosphoribosyltransferase | 5-Phospho-alpha-D-ribose 1-diphosphate + Xanthine → Diphosphate + Xanthosine 5-phosphate | cytosol | 2.4.2.22, 2.4.2.8 | YS5_RS0113880 or YS5_RS0116305 | -

Genes: YS5_RS0109365, YS5_RS0109370, YS5_RS0102935, YS5_RS0118140, YS5_RS0109420, YS5_RS0119130, YS5_RS0118540, YS5_RS0115380, YS5_RS0109395, YS5_RS0113880, YS5_RS0116305

Subsystem: Purine catabolism